Pathway: Microbial metabolism in diverse environments - Altererythrobacter sp. BO-6 (part 2 of 2)
KEGG pathway alh01120
Organism: Altererythrobacter sp. BO-6 (Prokaryotes > Bacteria > Alphaproteobacteria > Altererythrobacter)
The steps and any description are KEGG's general ones. This genome's genes are matched to them by orthology.

Further reactions
* Hydroxymethylbilane <=> Uroporphyrinogen III. Hydroxymethylbilane <=> Uroporphyrinogen III + H2O (R03165, EC 4.2.1.75). Catalysed by uroporphyrinogen-III synthase: G6N82_13105.
* Uroporphyrinogen III <=> Precorrin 2. 2 S-Adenosyl-L-methionine + Uroporphyrinogen III <=> 2 S-Adenosyl-L-homocysteine + Precorrin 2 (R03194, EC 2.1.1.107). Catalysed by uroporphyrin-III C-methyltransferase / precorrin-2 dehydrogenase / sirohydrochlorin ferrochelatase: G6N82_12930; uroporphyrin-III C-methyltransferase: cobA (G6N82_12810).
* Precorrin 2 <=> Sirohydrochlorin. Precorrin 2 + NAD+ <=> Sirohydrochlorin + NADH + H+ (R03947, EC 1.3.1.76). Catalysed by uroporphyrin-III C-methyltransferase / precorrin-2 dehydrogenase / sirohydrochlorin ferrochelatase: G6N82_12930.
* Isocitrate <=> Glyoxylate. Isocitrate <=> Succinate + Glyoxylate (R00479, EC 4.1.3.1). Catalysed by isocitrate/methylisocitrate lyase: G6N82_01950.
* 3-Phospho-D-glycerate <=> 3-Phosphonooxypyruvate. 3-Phospho-D-glycerate + NAD+ <=> 3-Phosphonooxypyruvate + NADH + H+ (R01513, EC 1.1.1.95). Catalysed by D-3-phosphoglycerate dehydrogenase / 2-oxoglutarate reductase: G6N82_12880.
* D-Ribose 5-phosphate <=> 5-Phospho-alpha-D-ribose 1-diphosphate. ATP + D-Ribose 5-phosphate <=> AMP + 5-Phospho-alpha-D-ribose 1-diphosphate (R01049, EC 2.7.6.1). Catalysed by ribose-phosphate pyrophosphokinase: G6N82_09670.
* L-Serine <=> O-Acetyl-L-serine. L-Serine + Acetyl-CoA <=> O-Acetyl-L-serine + CoA (R00586, EC 2.3.1.30). Catalysed by serine O-acetyltransferase: G6N82_09020, G6N82_13365.
* Hydrogen sulfide + O-Acetyl-L-serine <=> Acetate + L-Cysteine. O-Acetyl-L-serine + Hydrogen sulfide <=> L-Cysteine + Acetate (R00897, EC 2.5.1.47). Catalysed by cysteine synthase: cysK (G6N82_01400), G6N82_12635.
* L-Serine <=> 5,10-Methylenetetrahydromethanopterin. L-Serine + 5,6,7,8-Tetrahydromethanopterin <=> 5,10-Methylenetetrahydromethanopterin + Glycine + H2O (R09099, EC 2.1.2.1). Catalysed by glycine hydroxymethyltransferase: G6N82_01645.
* 2-Phospho-D-glycerate <=> 3-Phospho-D-glycerate (R01518, EC 5.4.2.11). Catalysed by 2,3-bisphosphoglycerate-dependent phosphoglycerate mutase: gpmA (G6N82_09250).
* alpha-D-Glucose 6-phosphate <=> beta-D-Fructose 6-phosphate (R02740, EC 5.3.1.9). Catalysed by glucose-6-phosphate isomerase: pgi.
* 4-Maleylacetoacetate <=> 4-Fumarylacetoacetate (R03181, EC 5.2.1.2). Catalysed by maleylacetoacetate isomerase: maiA (G6N82_13060).
* Benzene-1,2,4-triol <=> 2-Maleylacetate. Benzene-1,2,4-triol + Oxygen <=> 2-Maleylacetate (R03891, EC 1.13.11.37). Catalysed by hydroxyquinol 1,2-dioxygenase: G6N82_06050.
* Benzene-1,2,4-triol <=> 3-Hydroxy-cis,cis-muconate. Benzene-1,2,4-triol + Oxygen <=> 3-Hydroxy-cis,cis-muconate (R04061, EC 1.13.11.37). Catalysed by hydroxyquinol 1,2-dioxygenase: G6N82_06050.
* 3,4-Dihydroxybenzoate <=> 3-Carboxy-cis,cis-muconate. 3,4-Dihydroxybenzoate + Oxygen <=> 3-Carboxy-cis,cis-muconate (R01631, EC 1.13.11.3). Catalysed by protocatechuate 3,4-dioxygenase, beta subunit: G6N82_05605.
* S-(Hydroxymethyl)glutathione <=> S-Formylglutathione. S-(Hydroxymethyl)glutathione + NAD+ <=> S-Formylglutathione + NADH + H+ (R06983, EC 1.1.1.284). Catalysed by S-(hydroxymethyl)glutathione dehydrogenase / alcohol dehydrogenase: G6N82_05535, G6N82_13040.
* L-Aspartate 4-semialdehyde <=> (2S,4S)-4-Hydroxy-2,3,4,5-tetrahydrodipicolinate. L-Aspartate 4-semialdehyde + Pyruvate <=> (2S,4S)-4-Hydroxy-2,3,4,5-tetrahydrodipicolinate + H2O (R10147, EC 4.3.3.7). Catalysed by 4-hydroxy-tetrahydrodipicolinate synthase: G6N82_14405.
* 3-Hydroxypimeloyl-CoA <=> 3-Oxopimeloyl-CoA. 3-Hydroxypimeloyl-CoA + NAD+ <=> 3-Oxopimeloyl-CoA + NADH + H+ (R05305, EC 1.1.1.35). Catalysed by 3-hydroxyacyl-CoA dehydrogenase / enoyl-CoA hydratase / 3-hydroxybutyryl-CoA epimerase: G6N82_11805.
* Ammonia <=> L-Glutamine. ATP + L-Glutamate + Ammonia <=> ADP + Orthophosphate + L-Glutamine (R00253, EC 6.3.1.2). Catalysed by glutamine synthetase: glnA (G6N82_12550).
* Acrylic acid <=> Acrylamide. Acrylic acid + Ammonia <=> Acrylamide + H2O (R05551, EC 3.5.1.4). Catalysed by amidase: G6N82_05305, G6N82_12010, G6N82_14215.
* 3'-Phosphoadenylyl sulfate <=> Adenylyl sulfate. 3'-Phosphoadenylyl sulfate + H2O <=> Adenylyl sulfate + Orthophosphate (R00508, EC 3.1.3.7). Catalysed by 3'(2'), 5'-bisphosphate nucleotidase: G6N82_09570.
* O-Succinyl-L-homoserine + Hydrogen sulfide <=> L-Homocysteine + Succinate (R01288, EC 2.5.1.-). Catalysed by O-succinylhomoserine sulfhydrylase: G6N82_13875.
* 3-Oxoadipate <=> 2-Maleylacetate. 3-Oxoadipate + NAD+ <=> 2-Maleylacetate + NADH + H+ (R02988, EC 1.3.1.32). Catalysed by maleylacetate reductase: G6N82_06045, G6N82_11840.
* 3-Oxoadipate <=> 2-Maleylacetate. 3-Oxoadipate + NADP+ <=> 2-Maleylacetate + NADPH + H+ (R02989, EC 1.3.1.32). Catalysed by maleylacetate reductase: G6N82_06045, G6N82_11840.
* 3-Oxoadipate <=> 3-Oxoadipyl-CoA. Succinyl-CoA + 3-Oxoadipate <=> Succinate + 3-Oxoadipyl-CoA (R02990, EC 2.8.3.6). Catalysed by 3-oxoadipate CoA-transferase, alpha subunit: G6N82_06025; 3-oxoadipate CoA-transferase, beta subunit: G6N82_06020.
* Methanethiol <=> Dimethyl sulfide. S-Adenosyl-L-methionine + Methanethiol <=> S-Adenosyl-L-homocysteine + Dimethyl sulfide (R11546, EC 2.1.1.334). Catalysed by methanethiol S-methyltransferase: G6N82_13335.
* Thiosulfate <=> Sulfite. Thiosulfate + Cyanide ion <=> Sulfite + Thiocyanate (R01931, EC 2.8.1.1). Catalysed by thiosulfate/3-mercaptopyruvate sulfurtransferase: G6N82_12825.
* D-Glucose 1-phosphate <=> UDP-glucose. UTP + D-Glucose 1-phosphate <=> Diphosphate + UDP-glucose (R00289, EC 2.7.7.9). Catalysed by UTP--glucose-1-phosphate uridylyltransferase: galU (G6N82_08020).
* UDP-glucose <=> UDP-glucuronate. UDP-glucose + H2O + 2 NAD+ <=> UDP-glucuronate + 2 NADH + 2 H+ (R00286, EC 1.1.1.22). Catalysed by UDPglucose 6-dehydrogenase: G6N82_08975, G6N82_08990.
* O-Phospho-L-serine <=> L-Serine. O-Phospho-L-serine + H2O <=> L-Serine + Orthophosphate (R00582, EC 3.1.3.3). Catalysed by phosphoserine phosphatase: serB (G6N82_01780).
* (R)-Lactate <=> Pyruvate. (R)-Lactate + NAD+ <=> Pyruvate + NADH + H+ (R00704, EC 1.1.1.28). Catalysed by D-lactate dehydrogenase (quinone): dld (G6N82_04110).
* Ethanol <=> Acetaldehyde. Ethanol + NADP+ <=> Acetaldehyde + NADPH + H+ (R00746, EC 1.1.1.2). Catalysed by alcohol dehydrogenase (NADP+): G6N82_05770.
* Ethanol <=> Acetaldehyde. Ethanol + NAD+ <=> Acetaldehyde + NADH + H+ (R00754, EC 1.1.1.1). Catalysed by S-(hydroxymethyl)glutathione dehydrogenase / alcohol dehydrogenase: G6N82_05535, G6N82_13040.
* D-Fructose 1-phosphate <=> Glycerone phosphate. D-Fructose 1-phosphate <=> Glycerone phosphate + D-Glyceraldehyde (R02568, EC 4.1.2.13). Catalysed by fructose-bisphosphate aldolase, class I: G6N82_01995.
* beta-D-Glucose <=> beta-D-Glucose 6-phosphate. ATP + beta-D-Glucose <=> ADP + beta-D-Glucose 6-phosphate (R01600, EC 2.7.1.2). Catalysed by glucokinase: glk (G6N82_11330).
* alpha-D-Glucose <=> alpha-D-Glucose 6-phosphate. ATP + alpha-D-Glucose <=> ADP + alpha-D-Glucose 6-phosphate (R01786, EC 2.7.1.2). Catalysed by glucokinase: glk.
* D-Glucose 1-phosphate <=> alpha-D-Glucose 6-phosphate (R00959, EC 5.4.2.2). Catalysed by phosphoglucomutase: G6N82_02515.
* Delta4-Dafachronic acid <=> (25S)-3-Oxocholest-4-en-26-oyl-CoA. ATP + Delta4-Dafachronic acid + CoA <=> AMP + Diphosphate + (25S)-3-Oxocholest-4-en-26-oyl-CoA (R10770, EC 6.2.1.42). Catalysed by 3-oxocholest-4-en-26-oate---CoA ligase: G6N82_09315.
* (25R)-3-Oxocholest-4-en-26-oate <=> (25R)-3-Oxocholest-4-en-26-oyl-CoA. (25R)-3-Oxocholest-4-en-26-oate + ATP + CoA <=> (25R)-3-Oxocholest-4-en-26-oyl-CoA + AMP + Diphosphate (R13461, EC 6.2.1.42). Catalysed by 3-oxocholest-4-en-26-oate---CoA ligase: G6N82_09315.
* Pyridoxamine <=> Pyridoxal. Pyridoxamine + H2O + Oxygen <=> Pyridoxal + Ammonia + Hydrogen peroxide (R01710, EC 1.4.3.5). Catalysed by pyridoxamine 5'-phosphate oxidase: G6N82_03220, pdxH (G6N82_09120).
* Pyridoxine <=> Pyridoxal. Pyridoxine + Oxygen <=> Pyridoxal + Hydrogen peroxide (R01711, EC 1.4.3.5). Catalysed by pyridoxamine 5'-phosphate oxidase: G6N82_03220, pdxH.
* L-Homoserine <=> O-Phospho-L-homoserine. ATP + L-Homoserine <=> ADP + O-Phospho-L-homoserine (R01771, EC 2.7.1.39). Catalysed by homoserine kinase type II: thrB (G6N82_12440).
* O-Phospho-L-homoserine <=> L-Threonine. O-Phospho-L-homoserine + H2O <=> L-Threonine + Orthophosphate (R01466, EC 4.2.3.1). Catalysed by threonine synthase: G6N82_03420.
* L-Homoserine <=> L-Aspartate 4-semialdehyde. L-Homoserine + NAD+ <=> L-Aspartate 4-semialdehyde + NADH + H+ (R01773, EC 1.1.1.3). Catalysed by homoserine dehydrogenase: G6N82_09655.
* L-Homoserine <=> L-Aspartate 4-semialdehyde. L-Homoserine + NADP+ <=> L-Aspartate 4-semialdehyde + NADPH + H+ (R01775, EC 1.1.1.3). Catalysed by homoserine dehydrogenase: G6N82_09655.
* L-Homoserine <=> O-Succinyl-L-homoserine. Succinyl-CoA + L-Homoserine <=> CoA + O-Succinyl-L-homoserine (R01777, EC 2.3.1.46). Catalysed by homoserine O-acetyltransferase/O-succinyltransferase: G6N82_07240.
* Testosterone <=> Androstenedione. Testosterone + NAD+ <=> Androstenedione + NADH + H+ (R01836, EC 1.1.1.51). Catalysed by 3(or 17)beta-hydroxysteroid dehydrogenase: G6N82_09480, G6N82_09490.
* Testosterone <=> Androstenedione. Testosterone + NADP+ <=> Androstenedione + NADPH + H+ (R01838, EC 1.1.1.51). Catalysed by 3(or 17)beta-hydroxysteroid dehydrogenase: G6N82_09480, G6N82_09490.
* N-Succinyl-LL-2,6-diaminoheptanedioate <=> LL-2,6-Diaminoheptanedioate. N-Succinyl-LL-2,6-diaminoheptanedioate + H2O <=> Succinate + LL-2,6-Diaminoheptanedioate (R02734, EC 3.5.1.18). Catalysed by succinyl-diaminopimelate desuccinylase: dapE (G6N82_06690).
* LL-2,6-Diaminoheptanedioate <=> meso-2,6-Diaminoheptanedioate (R02735, EC 5.1.1.7). Catalysed by diaminopimelate epimerase: G6N82_02800.
* meso-2,6-Diaminoheptanedioate <=> L-Lysine. meso-2,6-Diaminoheptanedioate <=> L-Lysine + CO2 (R00451, EC 4.1.1.20). Catalysed by diaminopimelate decarboxylase: G6N82_00430, lysA (G6N82_12935).
* D-Allose 6-phosphate <=> D-Allulose 6-phosphate (R09030, EC 5.3.1.6). Catalysed by ribose 5-phosphate isomerase B: rpiB.
* 3-Hydroxy-3-(4-methylpent-3-en-1-yl)glutaryl-CoA <=> 7-Methyl-3-oxo-6-octenoyl-CoA. 3-Hydroxy-3-(4-methylpent-3-en-1-yl)glutaryl-CoA <=> 7-Methyl-3-oxo-6-octenoyl-CoA + Acetate (R08090, EC 4.1.3.4). Catalysed by hydroxymethylglutaryl-CoA lyase: G6N82_04880, G6N82_07350.
* (2E)-5-Methylhexa-2,4-dienoyl-CoA <=> 3-Hydroxy-5-methylhex-4-enoyl-CoA. (2E)-5-Methylhexa-2,4-dienoyl-CoA + H2O <=> 3-Hydroxy-5-methylhex-4-enoyl-CoA (R08093, EC 4.2.1.17). Catalysed by enoyl-CoA hydratase: G6N82_05830; 3-hydroxyacyl-CoA dehydrogenase / enoyl-CoA hydratase / 3-hydroxybutyryl-CoA epimerase: G6N82_11805.
* 3-Hydroxy-5-methylhex-4-enoyl-CoA <=> 5-Methyl-3-oxo-4-hexenoyl-CoA. 3-Hydroxy-5-methylhex-4-enoyl-CoA + NAD+ <=> 5-Methyl-3-oxo-4-hexenoyl-CoA + NADH + H+ (R08094, EC 1.1.1.35). Catalysed by 3-hydroxyacyl-CoA dehydrogenase / enoyl-CoA hydratase / 3-hydroxybutyryl-CoA epimerase: G6N82_11805.
* 2-Chloromaleylacetate <=> 2-Maleylacetate. 2-Chloromaleylacetate + NADH <=> 2-Maleylacetate + NAD+ + Cl- (R05355, EC 1.3.1.32). Catalysed by maleylacetate reductase: G6N82_06045, G6N82_11840.
* O-Phospho-L-serine <=> 3-Phosphonooxypyruvate. O-Phospho-L-serine + 2-Oxoglutarate <=> 3-Phosphonooxypyruvate + L-Glutamate (R04173, EC 2.6.1.52). Catalysed by phosphoserine aminotransferase: G6N82_12875.
* 2,3,4,5-Tetrahydrodipicolinate <=> (2S,4S)-4-Hydroxy-2,3,4,5-tetrahydrodipicolinate. 2,3,4,5-Tetrahydrodipicolinate + NAD+ + H2O <=> (2S,4S)-4-Hydroxy-2,3,4,5-tetrahydrodipicolinate + NADH + H+ (R04198, EC 1.17.1.8). Catalysed by 4-hydroxy-tetrahydrodipicolinate reductase: G6N82_06670.
* 2,3,4,5-Tetrahydrodipicolinate <=> (2S,4S)-4-Hydroxy-2,3,4,5-tetrahydrodipicolinate. 2,3,4,5-Tetrahydrodipicolinate + NADP+ + H2O <=> (2S,4S)-4-Hydroxy-2,3,4,5-tetrahydrodipicolinate + NADPH + H+ (R04199, EC 1.17.1.8). Catalysed by 4-hydroxy-tetrahydrodipicolinate reductase: G6N82_06670.
* Protoanemonin <=> cis-Acetylacrylate. Protoanemonin + H2O <=> cis-Acetylacrylate (R05510, EC 3.1.1.45). Catalysed by carboxymethylenebutenolidase: G6N82_08680, G6N82_13460.
* 2-Bromomaleylacetate <=> 2-Maleylacetate. 2-Bromomaleylacetate + NADH + H+ <=> 2-Maleylacetate + NAD+ + Bromide (R07781, EC 1.3.1.32). Catalysed by maleylacetate reductase: G6N82_06045, G6N82_11840.
* 2,3,4,5-Tetrahydrodipicolinate <=> N-Succinyl-2-L-amino-6-oxoheptanedioate. Succinyl-CoA + 2,3,4,5-Tetrahydrodipicolinate + H2O <=> CoA + N-Succinyl-2-L-amino-6-oxoheptanedioate (R04365, EC 2.3.1.117). Catalysed by 2,3,4,5-tetrahydropyridine-2,6-dicarboxylate N-succinyltransferase: dapD (G6N82_05550).
* N-Succinyl-LL-2,6-diaminoheptanedioate <=> N-Succinyl-2-L-amino-6-oxoheptanedioate. N-Succinyl-LL-2,6-diaminoheptanedioate + 2-Oxoglutarate <=> N-Succinyl-2-L-amino-6-oxoheptanedioate + L-Glutamate (R04475, EC 2.6.1.17). Catalysed by acetylornithine/N-succinyldiaminopimelate aminotransferase: G6N82_09785.
* cis-4-Carboxymethylenebut-2-en-4-olide <=> 2-Maleylacetate. cis-4-Carboxymethylenebut-2-en-4-olide + H2O <=> 2-Maleylacetate (R03893, EC 3.1.1.45). Catalysed by carboxymethylenebutenolidase: G6N82_08680, G6N82_13460.
* 1,2-Dichloroethane <=> 2-Chloroethanol. 1,2-Dichloroethane + H2O <=> 2-Chloroethanol + Hydrochloric acid (R05284, EC 3.8.1.5). Catalysed by haloalkane dehalogenase: G6N82_00795.
* Chloroacetaldehyde <=> Chloroacetic acid. Chloroacetaldehyde + NAD+ + H2O <=> Chloroacetic acid + NADH + H+ (R05286, EC 1.2.1.3). Catalysed by aldehyde dehydrogenase (NAD+): G6N82_11705.
* Chloroacetic acid <=> Glycolate. Chloroacetic acid + H2O <=> Glycolate + Hydrochloric acid (R05287, EC 3.8.1.2). Catalysed by 2-haloacid dehalogenase: G6N82_06890.
* trans-1,3-Dichloropropene <=> trans-3-Chloro-2-propene-1-ol. trans-1,3-Dichloropropene + H2O <=> trans-3-Chloro-2-propene-1-ol + Hydrochloric acid (R05367, EC 3.8.1.5). Catalysed by haloalkane dehalogenase: G6N82_00795.
* trans-3-Chloro-2-propene-1-ol <=> trans-3-Chloroallyl aldehyde. trans-3-Chloro-2-propene-1-ol + NAD+ <=> trans-3-Chloroallyl aldehyde + NADH + H+ (R05233, EC 1.1.1.1). Catalysed by S-(hydroxymethyl)glutathione dehydrogenase / alcohol dehydrogenase: G6N82_05535, G6N82_13040.
* trans-3-Chloroallyl aldehyde <=> trans-3-Chloroacrylic acid. trans-3-Chloroallyl aldehyde + H2O <=> trans-3-Chloroacrylic acid + 2 H+ (R05237, EC 1.2.1.3). Catalysed by aldehyde dehydrogenase (NAD+): G6N82_11705.
* cis-1,3-Dichloropropene <=> cis-3-Chloro-2-propene-1-ol. cis-1,3-Dichloropropene + H2O <=> cis-3-Chloro-2-propene-1-ol + Hydrochloric acid (R05368, EC 3.8.1.5). Catalysed by haloalkane dehalogenase: G6N82_00795.
* cis-3-Chloro-2-propene-1-ol <=> cis-3-Chloroallyl aldehyde. cis-3-Chloro-2-propene-1-ol + NAD+ <=> cis-3-Chloroallyl aldehyde + NADH + H+ (R05234, EC 1.1.1.1). Catalysed by S-(hydroxymethyl)glutathione dehydrogenase / alcohol dehydrogenase: G6N82_05535, G6N82_13040.
* cis-3-Chloroallyl aldehyde <=> cis-3-Chloroacrylic acid. cis-3-Chloroallyl aldehyde + H2O <=> cis-3-Chloroacrylic acid + 2 H+ (R05238, EC 1.2.1.3). Catalysed by aldehyde dehydrogenase (NAD+): G6N82_11705.
* 1,3,4,6-Tetrachloro-1,4-cyclohexadiene <=> 2,4,5-Trichloro-2,5-cyclohexadiene-1-ol. 1,3,4,6-Tetrachloro-1,4-cyclohexadiene + H2O <=> 2,4,5-Trichloro-2,5-cyclohexadiene-1-ol + Hydrochloric acid (R05369, EC 3.8.1.5). Catalysed by haloalkane dehalogenase: G6N82_00795.
* 2,4,5-Trichloro-2,5-cyclohexadiene-1-ol <=> 2,5-Dichloro-2,5-cyclohexadiene-1,4-diol. 2,4,5-Trichloro-2,5-cyclohexadiene-1-ol + H2O <=> 2,5-Dichloro-2,5-cyclohexadiene-1,4-diol + Hydrochloric acid (R05370, EC 3.8.1.5). Catalysed by haloalkane dehalogenase: G6N82_00795.
* Phenylacetaldehyde <=> Phenylacetic acid. Phenylacetaldehyde + NAD+ + H2O <=> Phenylacetic acid + NADH + H+ (R02536, EC 1.2.1.39). Catalysed by phenylacetaldehyde dehydrogenase: G6N82_05135.
* 3-(3-Hydroxyphenyl)propanoic acid <=> 3-(2,3-Dihydroxyphenyl)propanoate. 3-(3-Hydroxyphenyl)propanoic acid + Oxygen + NADH + H+ <=> 3-(2,3-Dihydroxyphenyl)propanoate + H2O + NAD+ (R06786, EC 1.14.13.127). Catalysed by 3-(3-hydroxy-phenyl)propionate hydroxylase: G6N82_05010.
* Phenylpropanoate <=> cis-3-(Carboxy-ethyl)-3,5-cyclo-hexadiene-1,2-diol. Phenylpropanoate + Oxygen + NADH + H+ <=> cis-3-(Carboxy-ethyl)-3,5-cyclo-hexadiene-1,2-diol + NAD+ (R06782, EC 1.14.12.19). Catalysed by 3-phenylpropionate/trans-cinnamate dioxygenase ferredoxin reductase component: G6N82_08105, G6N82_10885.
* cis-2-Chloro-4-carboxymethylenebut-2-en-1,4-olide <=> 2-Chloromaleylacetate. cis-2-Chloro-4-carboxymethylenebut-2-en-1,4-olide + H2O <=> 2-Chloromaleylacetate (R05511, EC 3.1.1.45). Catalysed by carboxymethylenebutenolidase: G6N82_08680, G6N82_13460.
* trans-4-Carboxymethylenebut-2-en-4-olide <=> 2-Maleylacetate. trans-4-Carboxymethylenebut-2-en-4-olide + H2O <=> 2-Maleylacetate (R06838, EC 3.1.1.45). Catalysed by carboxymethylenebutenolidase: G6N82_08680, G6N82_13460.
* Limonene-1,2-epoxide <=> Limonene-1,2-diol. Limonene-1,2-epoxide + H2O <=> Limonene-1,2-diol (R05784, EC 3.3.2.8). Catalysed by limonene-1,2-epoxide hydrolase: G6N82_09360, G6N82_10790.
* 2,5-Dichloro-carboxymethylenebut-2-en-4-olide <=> 2,5-Dichloro-4-oxohex-2-enedioate. 2,5-Dichloro-carboxymethylenebut-2-en-4-olide + H2O <=> 2,5-Dichloro-4-oxohex-2-enedioate (R06835, EC 3.1.1.45). Catalysed by carboxymethylenebutenolidase: G6N82_08680, G6N82_13460.
* 2,5-Dichloro-4-oxohex-2-enedioate <=> 2-Chloro-3-oxoadipate. 2,5-Dichloro-4-oxohex-2-enedioate + 2 NADH + 2 H+ <=> 2-Chloro-3-oxoadipate + Hydrochloric acid + 2 NAD+ (R06848, EC 1.3.1.32). Catalysed by maleylacetate reductase: G6N82_06045, G6N82_11840.
* 4'-Hydroxyacetophenone <=> 4-Hydroxyphenyl acetate. 4'-Hydroxyacetophenone + NADPH + H+ + Oxygen <=> 4-Hydroxyphenyl acetate + NADP+ + H2O (R06892, EC 1.14.13.84). Catalysed by 4-hydroxyacetophenone monooxygenase: G6N82_11870.
* 1-Hydroxymethylnaphthalene <=> 1-Naphthaldehyde. 1-Hydroxymethylnaphthalene + NAD+ <=> 1-Naphthaldehyde + NADH + H+ (R06917, EC 1.1.1.1). Catalysed by S-(hydroxymethyl)glutathione dehydrogenase / alcohol dehydrogenase: G6N82_05535, G6N82_13040.
* (2-Naphthyl)methanol <=> 2-Naphthaldehyde. (2-Naphthyl)methanol + NAD+ <=> 2-Naphthaldehyde + NADH + H+ (R06927, EC 1.1.1.1). Catalysed by S-(hydroxymethyl)glutathione dehydrogenase / alcohol dehydrogenase: G6N82_05535, G6N82_13040.
* 2-Phenylacetamide <=> Phenylacetic acid. 2-Phenylacetamide + H2O <=> Phenylacetic acid + Ammonia (R02540, EC 3.5.1.4). Catalysed by amidase: G6N82_05305, G6N82_12010, G6N82_14215.
* beta-1,2,3,4,5,6-Hexachlorocyclohexane <=> beta-2,3,4,5,6-Pentachlorocyclohexanol. beta-1,2,3,4,5,6-Hexachlorocyclohexane + H2O <=> beta-2,3,4,5,6-Pentachlorocyclohexanol + Hydrochloric acid (R07669, EC 3.8.1.5). Catalysed by haloalkane dehalogenase: G6N82_00795.
* beta-2,3,4,5,6-Pentachlorocyclohexanol <=> beta-2,3,5,6-Tetrachloro-1,4-cyclohexanediol. beta-2,3,4,5,6-Pentachlorocyclohexanol + H2O <=> beta-2,3,5,6-Tetrachloro-1,4-cyclohexanediol + Hydrochloric acid (R07670, EC 3.8.1.5). Catalysed by haloalkane dehalogenase: G6N82_00795.
* Thiobenzamide <=> Thiobenzamide S-oxide. Thiobenzamide + Oxygen + NADPH + H+ <=> Thiobenzamide S-oxide + NADP+ + H2O (R07836, EC 1.14.13.-). Catalysed by monooxygenase: G6N82_10480.
* Thiobenzamide S-oxide <=> Thiobenzamide S,S-dioxide. Thiobenzamide S-oxide + NADPH + H+ + Oxygen <=> Thiobenzamide S,S-dioxide + NADP+ + H2O (R07837, EC 1.14.13.-). Catalysed by monooxygenase: G6N82_10480.
* Benzamide <=> Benzoate. Benzamide + H2O <=> Benzoate + Ammonia (R05590, EC 3.5.1.4). Catalysed by amidase: G6N82_05305, G6N82_12010, G6N82_14215.
* Trinitrotoluene <=> 4-Hydroxylamino-2,6-dinitrotoluene. Trinitrotoluene + 2 NADPH + 2 H+ <=> 4-Hydroxylamino-2,6-dinitrotoluene + 2 NADP+ + H2O (R08014, EC 1.-.-.-). Catalysed by N-ethylmaleimide reductase: G6N82_06065, G6N82_11245.
* Trinitrotoluene <=> 4-Hydroxylamino-2,6-dinitrotoluene. Trinitrotoluene + 2 NADH + 2 H+ <=> 4-Hydroxylamino-2,6-dinitrotoluene + 2 NAD+ + H2O (R08017, EC 1.-.-.-). Catalysed by N-ethylmaleimide reductase: G6N82_06065, G6N82_11245.
* Trinitrotoluene <=> 2-Hydroxylamino-4,6-dinitrotoluene. Trinitrotoluene + 2 NADH + 2 H+ <=> 2-Hydroxylamino-4,6-dinitrotoluene + 2 NAD+ + H2O (R08042, EC 1.-.-.-). Catalysed by N-ethylmaleimide reductase: G6N82_06065, G6N82_11245.
* 5-Fluoromuconolactone <=> 2-Maleylacetate. 5-Fluoromuconolactone + H2O <=> 2-Maleylacetate + Hydrofluoric acid (R08120, EC 3.1.1.45). Catalysed by carboxymethylenebutenolidase: G6N82_08680, G6N82_13460.
* 4-Fluoromuconolactone <=> 2-Maleylacetate. 4-Fluoromuconolactone + H2O <=> 2-Maleylacetate + Hydrofluoric acid (R08121, EC 3.1.1.45). Catalysed by carboxymethylenebutenolidase: G6N82_08680, G6N82_13460.
* 2,3,5-Trichlorodienelactone <=> 2,3,5-Trichloromaleylacetate. 2,3,5-Trichlorodienelactone + H2O <=> 2,3,5-Trichloromaleylacetate (R09136, EC 3.1.1.45). Catalysed by carboxymethylenebutenolidase: G6N82_08680, G6N82_13460.
* 2,3,5-Trichloromaleylacetate <=> 2,4-Dichloro-3-oxoadipate. 2,3,5-Trichloromaleylacetate + 2 NADH + 2 H+ <=> 2,4-Dichloro-3-oxoadipate + 2 NAD+ + Hydrochloric acid (R09137, EC 1.3.1.32). Catalysed by maleylacetate reductase: G6N82_06045, G6N82_11840.
* 2,3,5-Trichloromaleylacetate <=> 2,4-Dichloro-3-oxoadipate. 2,3,5-Trichloromaleylacetate + 2 NADPH + 2 H+ <=> 2,4-Dichloro-3-oxoadipate + 2 NADP+ + Hydrochloric acid (R09138, EC 1.3.1.32). Catalysed by maleylacetate reductase: G6N82_06045, G6N82_11840.
* 3-Chloro-2-methyldienelactone <=> 3-Chloro-2-methylmaleylacetate. 3-Chloro-2-methyldienelactone + H2O <=> 3-Chloro-2-methylmaleylacetate (R09220, EC 3.1.1.45). Catalysed by carboxymethylenebutenolidase: G6N82_08680, G6N82_13460.
* 2-Chloro-5-methyl-cis-dienelactone <=> 2-Chloro-5-methylmaleylacetate. 2-Chloro-5-methyl-cis-dienelactone + H2O <=> 2-Chloro-5-methylmaleylacetate (R09222, EC 3.1.1.45). Catalysed by carboxymethylenebutenolidase: G6N82_08680, G6N82_13460.
* 2-Chloro-5-methylmaleylacetate <=> 5-Methylmaleylacetate. 2-Chloro-5-methylmaleylacetate + NADH + H+ <=> 5-Methylmaleylacetate + NAD+ + Hydrochloric acid (R09223, EC 1.3.1.32). Catalysed by maleylacetate reductase: G6N82_06045, G6N82_11840.
* 5-Methylmaleylacetate <=> 2-Methyl-3-oxoadipate. 5-Methylmaleylacetate + NADH + H+ <=> 2-Methyl-3-oxoadipate + NAD+ (R09224, EC 1.3.1.32). Catalysed by maleylacetate reductase: G6N82_06045, G6N82_11840.
* (4S)-Limonene-1,2-epoxide <=> (1R,2R,4S)-Limonene-1,2-diol. (4S)-Limonene-1,2-epoxide + H2O <=> (1R,2R,4S)-Limonene-1,2-diol (R09387, EC 3.3.2.8). Catalysed by limonene-1,2-epoxide hydrolase: G6N82_09360, G6N82_10790.
* Epiandrosterone <=> 5alpha-Androstane-3,17-dione. Epiandrosterone + NAD+ <=> 5alpha-Androstane-3,17-dione + NADH + H+ (R09956, EC 1.1.1.51). Catalysed by 3(or 17)beta-hydroxysteroid dehydrogenase: G6N82_09480, G6N82_09490.
* Dehydroepiandrosterone <=> 5-Androstene-3,17-dione. Dehydroepiandrosterone + NAD+ <=> 5-Androstene-3,17-dione + NADH + H+ (R09957, EC 1.1.1.51). Catalysed by 3(or 17)beta-hydroxysteroid dehydrogenase: G6N82_09480, G6N82_09490.
* 5-Androstene-3,17-dione <=> Androstenedione (R09955, EC 5.3.3.1). Catalysed by steroid Delta-isomerase: G6N82_09425.
* Methanesulfonic acid <=> Sulfite. Methanesulfonic acid + Reduced FMN + Oxygen <=> FMN + Sulfite + H2O + Formaldehyde (R10206, EC 1.14.14.34, 1.14.14.5). Catalysed by FMN reductase: G6N82_04575.

Other genes on the map
* G6N82_03965: 2Fe-2S iron-sulfur cluster binding domain-containing protein [K04755]
* G6N82_10870: 2Fe-2S iron-sulfur cluster binding domain-containing protein [K04755]
* G6N82_12630: 2Fe-2S iron-sulfur cluster binding domain-containing protein [K04755]

Modules complete in this genome
* Pentose phosphate pathway, non-oxidative phase, fructose-6P => ribose-5P (M00007)
* Entner-Doudoroff pathway, glucose-6P => glyceraldehyde-3P + pyruvate (M00008)
* CAM (Crassulacean acid metabolism), dark (M00168)
* CAM (Crassulacean acid metabolism), light (M00169)
